Generated from BioCyc Pathway/Genome Database (AgileBioFoundry/synelcyc): Reactions with no subsystem (part 1 of 3)
Organism: an organism or community that the file does not name
481 reactions and 325 genes.

1. RXN-14986, EC 1.1.1.85
   3-ethylmalate + NAD+ <=> 2-oxovalerate + CO2 + NADH  (CCO-CYTOSOL)
   Genes: SYNPCC7942_1505

2. RXN-15137
   L-selenocystathionine => 2-aminoprop-2-enoate + seleno-L-homocysteine + H+  (CCO-CYTOSOL)
   Genes: SYNPCC7942_1255

3. Selenocystathionine L-homocysteine-lyase (deaminating), EC 4.4.1.8
   L-selenocystathionine + H2O <=> ammonium + pyruvate + seleno-L-homocysteine  (CCO-CYTOSOL)
   Genes: SYNPCC7942_1255

4. RXN-14207, EC 2.7.1.40
   pyruvate + dGTP <=> phosphoenolpyruvate + dGDP + H+  (CCO-CYTOSOL)
   Genes: SYNPCC7942_0098

5. 4.1.1.38-RXN
   oxaloacetate + diphosphate <=> phosphate + CO2 + phosphoenolpyruvate  (CCO-CYTOSOL)

6. ITP:oxaloacetate carboxy-lyase (transphosphorylating), EC 4.1.1.32
   oxaloacetate + ITP <=> CO2 + phosphoenolpyruvate + IDP  (CCO-CYTOSOL)

7. ATP:nucleoside-diphosphate phosphatransferase, EC 2.7.4.6
   ATP + IDP <=> ITP + ADP  (CCO-CYTOSOL)
   Genes: SYNPCC7942_2497

8. 4.1.1.32-RXN
   oxaloacetate + GTP <=> CO2 + phosphoenolpyruvate + GDP  (CCO-CYTOSOL)

9. RXN-14117, EC 2.7.1.40
   pyruvate + GTP <=> phosphoenolpyruvate + GDP + H+  (CCO-CYTOSOL)
   Genes: SYNPCC7942_0098

10. RXN-14192, EC 2.7.1.40
   pyruvate + dATP <=> phosphoenolpyruvate + dADP + H+  (CCO-CYTOSOL)
   Genes: SYNPCC7942_0098

11. 3-mercaptopyruvate:cyanide sulfurtransferase, EC 2.8.1.2
   hydrogen cyanide + 3-mercaptopyruvate <=> H+ + pyruvate + thiocyanate  (CCO-CYTOSOL)
   Genes: SYNPCC7942_2427

12. ALDHDEHYDROG-RXN-METHYL-GLYOXAL/NAD/WATER//PYRUVATE/NADH/PROTON.47., EC 1.2.1.3
   methylglyoxal + NAD+ + H2O <=> pyruvate + NADH + 2 H+  (CCO-CYTOSOL)
   Genes: SYNPCC7942_0489

13. L-Serine:pyruvate aminotransferase, EC 2.6.1.51
   pyruvate + L-serine <=> L-alanine + hydroxypyruvate  (CCO-CYTOSOL)
   Genes: SYNPCC7942_2160

14. RXN-14267, EC 3.5.1.28
   N-acetylmuramoyl-L-alaninate + H2O <=> N-acetyl-D-muramate + L-alanine  (CCO-CYTOSOL)
   Genes: (SYNPCC7942_0714) or (SYNPCC7942_1585) or (SYNPCC7942_2134) or (SYNPCC7942_2337) or (SYNPCC7942_2360)

15. 7KAPSYN-RXN, EC 2.3.1.47
   H+ + pimeloyl-CoA + L-alanine => CO2 + CoA + 8-amino-7-oxononanoate  (CCO-CYTOSOL)
   Genes: SYNPCC7942_0027

16. L-lysine:8-amino-7-oxononanoate aminotransferase, EC 2.6.1.105
   L-lysine + 8-amino-7-oxononanoate <=> (S)-2-amino-6-oxohexanoate + 7,8-diaminopelargonate  (CCO-CYTOSOL)

17. 2-Aminoadipate 6-semialdehyde
   (S)-2-amino-6-oxohexanoate <=> 1-piperideine 6-carboxylate + H2O + H+  (CCO-CYTOSOL)

18. ORNITHINE--OXO-ACID-AMINOTRANSFERASE-RXN-L-ORNITHINE/PYRUVATE//L-ALPHA-ALANINE/L-GLUTAMATE_GAMMA-SEMIALDEHYDE.69., EC 2.6.1.13
   L-ornithine + pyruvate <=> L-alanine + L-glutamate-5-semialdehyde  (CCO-CYTOSOL)
   Genes: SYNPCC7942_0943

19. L-AMINO-ACID-OXIDASE-RXN-L-ALPHA-ALANINE/OXYGEN-MOLECULE/WATER//AMMONIUM/HYDROGEN-PEROXIDE/PYRUVATE.75., EC 1.4.3.2
   L-alanine + oxygen + H2O => ammonium + hydrogen peroxide + pyruvate  (CCO-CYTOSOL)
   Genes: SYNPCC7942_0946

20. ALDEHYDE-DEHYDROGENASE-NADP+-RXN-METHYL-GLYOXAL/NADP/WATER//PYRUVATE/NADPH/PROTON.49., EC 1.2.1.4
   methylglyoxal + NADP+ + H2O <=> pyruvate + NADPH + 2 H+  (CCO-CYTOSOL)
   Genes: SYNPCC7942_0489

21. Pyridoxamine-5'-phosphate:2-oxoglutarate aminotransferase
   D-alanine + pyridoxal 5'-phosphate <=> pyruvate + pyridoxamine 5'-phosphate  (CCO-CYTOSOL)
   Genes: SYNPCC7942_2201

22. pyruvate:NAD+ 2-oxidoreductase (CoA-acetylating), EC 1.2.1.-
   pyruvate + CoA + NAD+ <=> acetyl-CoA + CO2 + NADH  (CCO-CYTOSOL)
   Genes: SYNPCC7942_0143 and GCEQ-2175 and SYNPCC7942_1068 and SYNPCC7942_1198

23. Acetyl-CoA:chloramphenicol O3-acetyltransferase, EC 2.3.1.28
   chloramphenicol + acetyl-CoA <=> chloramphenicol 3-acetate + CoA  (CCO-CYTOSOL)
   Genes: SYNPCC7942_0704

24. 2-Hydroxybutane-1,2,4-tricarboxylate 2-oxoglutarate-lyase, EC 2.3.3.14
   2-oxoglutarate + H2O + acetyl-CoA <=> H+ + (2R)-homocitrate + CoA  (CCO-CYTOSOL)
   Genes: SYNPCC7942_0428

25. 2-Hydroxybutane-1,2,4-tricarboxylate hydro-lyase
   (2R)-homocitrate => cis-homoaconitate + H2O  (CCO-CYTOSOL)

26. Oxaloacetate carboxy-lyase, EC 1.1.1.38, 4.1.1.3
   H+ + oxaloacetate <=> pyruvate + CO2  (CCO-CYTOSOL)
   Genes: SYNPCC7942_1297

27. 1.2.99.7-RXN-METHYL-GLYOXAL/FAD/WATER//PYRUVATE/FADH2.41.
   methylglyoxal + FAD + H2O <=> pyruvate + FADH2  (CCO-CYTOSOL)
   Genes: SYNPCC7942_0489

28. 4OH2OXOGLUTARALDOL-RXN, EC 4.1.3.16
   4-hydroxy-2-oxoglutarate <=> glyoxylate + pyruvate  (CCO-CYTOSOL)
   Genes: SYNPCC7942_0017

29. glycine:NAD+ oxidoreductase (deaminating), EC 1.4.1.10
   NAD+ + H2O + glycine <=> H+ + ammonium + NADH + glyoxylate  (CCO-CYTOSOL)
   Genes: SYNPCC7942_2047

30. L-Serine:glyoxylate aminotransferase, EC 2.6.1.45
   glyoxylate + L-serine <=> hydroxypyruvate + glycine  (CCO-CYTOSOL)
   Genes: SYNPCC7942_0191

31. ORNITHINE--OXO-ACID-AMINOTRANSFERASE-RXN-L-ORNITHINE/GLYOX//GLY/L-GLUTAMATE_GAMMA-SEMIALDEHYDE.54., EC 2.6.1.13
   L-ornithine + glyoxylate <=> glycine + L-glutamate-5-semialdehyde  (CCO-CYTOSOL)
   Genes: SYNPCC7942_0943

32. L-AMINO-ACID-OXIDASE-RXN-GLY/OXYGEN-MOLECULE/WATER//AMMONIUM/HYDROGEN-PEROXIDE/GLYOX.60., EC 1.4.3.2
   glycine + oxygen + H2O => ammonium + hydrogen peroxide + glyoxylate  (CCO-CYTOSOL)
   Genes: SYNPCC7942_0946

33. L-Ornithine:2-oxo-acid aminotransferase, EC 2.6.1.13
   L-ornithine + 2-oxoglutarate <=> L-glutamate + L-glutamate-5-semialdehyde  (CCO-CYTOSOL)
   Genes: SYNPCC7942_0943

34. rxn04659, EC 2.6.1.-
   a [lysine-biosynthesis-protein LysW]-C-terminal-gamma-(L-lysyl)-L-glutamate + 2-oxoglutarate <=> a [lysine-biosynthesis-protein LysW]-C-terminal-gamma-(L-2-aminoadipate semialdehyde-2-yl)-L-glutamate + L-glutamate  (CCO-CYTOSOL)
   Genes: SYNPCC7942_0943

35. 5-OXOPROLINASE-ATP-HYDROLYSING-RXN, EC 3.5.2.9
   5-oxo-L-proline + 2 H2O + ATP <=> H+ + L-glutamate + phosphate + ADP  (CCO-CYTOSOL)
   Genes: SYNPCC7942_2390

36. RXN-15007, EC 2.6.1.11
   a [lysine-biosynthesis-protein LysW]-C-terminal-gamma-(L-ornithyl)-L-glutamate + 2-oxoglutarate <=> L-glutamate + a [lysine-biosynthesis-protein LysW]-C-terminal-gamma-(L-glutamate 5-semialdehyde-2-yl)-L-glutamate  (CCO-CYTOSOL)
   Genes: (SYNPCC7942_0034) or (SYNPCC7942_0943)

37. RXN-13456
   N-acetylglutaminylglutamine + L-glutamine <=> N-acetylglutaminylglutamine amide + L-glutamate  (CCO-CYTOSOL)
   Genes: SYNPCC7942_B2643

38. L-Cysteate:2-oxoglutarate aminotransferase, EC 2.6.1.1
   L-cysteate + 2-oxoglutarate <=> 3-sulfopyruvate + L-glutamate  (CCO-CYTOSOL)
   Genes: SYNPCC7942_2545

39. L-Aspartate:2-oxoglutarate aminotransferase, EC 2.6.1.1
   L-aspartate + 2-oxoglutarate <=> L-glutamate + oxaloacetate  (CCO-CYTOSOL)
   Genes: SYNPCC7942_2545

40. 2-AMINOADIPATE-AMINOTRANSFERASE-RXN, EC 2.6.1.39
   L-2-aminoadipate + 2-oxoglutarate <=> L-glutamate + 2-oxoadipate  (CCO-CYTOSOL)
   Genes: SYNPCC7942_1725

41. N2-succinyl-L-ornithine:2-oxoglutarate 5-aminotransferase, EC 2.6.1.81
   N2-succinyl-L-ornithine + 2-oxoglutarate <=> L-glutamate + N2-succinyl-L-glutamate 5-semialdehyde  (CCO-CYTOSOL)
   Genes: SYNPCC7942_0943

42. N-succinyl-L-glutamate 5-semialdehyde:NAD+ oxidoreductase, EC 1.2.1.71
   N2-succinyl-L-glutamate 5-semialdehyde + NAD+ + H2O <=> N2-succinylglutamate + NADH + 2 H+  (CCO-CYTOSOL)
   Genes: SYNPCC7942_0489

43. L-Phenylalanine:2-oxoglutarate aminotransferase, EC 2.6.1.1
   L-phenylalanine + 2-oxoglutarate <=> 2-oxo-3-phenylpropanoate + L-glutamate  (CCO-CYTOSOL)
   Genes: SYNPCC7942_2545

44. L-Glutamate:NADP+ oxidoreductase (transaminating), EC 1.4.1.13
   2 L-glutamate + NADP+ <=> H+ + L-glutamine + 2-oxoglutarate + NADPH  (CCO-CYTOSOL)

45. RXN-14257
   cob(II)yrinate c-monoamide + L-glutamine + ATP + H2O => cob(II)yrinate a,c-diamide + L-glutamate + ADP + phosphate + H+  (CCO-CYTOSOL)
   Genes: SYNPCC7942_1855

46. L-AMINO-ACID-OXIDASE-RXN-GLT/OXYGEN-MOLECULE/WATER//AMMONIUM/HYDROGEN-PEROXIDE/2-KETOGLUTARATE.70., EC 1.4.3.2
   L-glutamate + oxygen + H2O => ammonium + hydrogen peroxide + 2-oxoglutarate  (CCO-CYTOSOL)
   Genes: SYNPCC7942_0946

47. 2OXOGLUTARATEDEH-RXN
   2-oxoglutarate + CoA + NAD+ <=> succinyl-CoA + CO2 + NADH  (CCO-CYTOSOL)
   Genes: (SYNPCC7942_1198) or (SYNPCC7942_1118)

48. 1.14.11.2-RXN
   a [procollagen]-L-proline + 2-oxoglutarate + oxygen => a [procollagen] trans 4-hyroxy-L-proline + succinate + CO2  (CCO-CYTOSOL)
   Genes: SYNPCC7942_0015

49. L-aspartate oxidase, EC 1.5.99.-
   L-aspartate + fumarate <=> H+ + 2-iminosuccinate + succinate  (CCO-CYTOSOL)
   Genes: SYNPCC7942_1881

50. L-Proline,2-oxoglutarate:oxygen oxidoreductase (4-hydroxylating), EC 1.14.11.-
   L-proline + 2-oxoglutarate + oxygen => trans-4-hydroxy-L-proline + succinate + CO2  (CCO-CYTOSOL)
   Genes: (SYNPCC7942_0015) or (SYNPCC7942_2480)

51. N-Succinyl-L-2,6-diaminoheptanedioate:2-ocoglytarate, EC 2.6.1.17
   2-oxoglutarate + N-succinyl-L,L-2,6-diaminopimelate <=> L-glutamate + N-succinyl-2-amino-6-ketopimelate  (CCO-CYTOSOL)
   Genes: SYNPCC7942_0034

52. RXN-14256
   cobyrinate + L-glutamine + ATP + H2O => cob(II)yrinate c-monoamide + L-glutamate + ADP + phosphate + H+  (CCO-CYTOSOL)
   Genes: SYNPCC7942_1855

53. ORNITHINE--OXO-ACID-AMINOTRANSFERASE-RXN-L-ORNITHINE/2-KETO-GLUTARAMATE//GLN/L-GLUTAMATE_GAMMA-SEMIALDEHYDE.67., EC 2.6.1.13
   L-ornithine + 2-oxoglutaramate <=> L-glutamine + L-glutamate-5-semialdehyde  (CCO-CYTOSOL)
   Genes: SYNPCC7942_0943

54. rxn06979, EC 6.3.5.11
   cobyrinate + 2 L-glutamine + 2 ATP + 2 H2O => cob(II)yrinate a,c-diamide + 2 L-glutamate + 2 ADP + 2 phosphate + 2 H+  (CCO-CYTOSOL)
   Genes: SYNPCC7942_1855

55. L-AMINO-ACID-OXIDASE-RXN-GLN/OXYGEN-MOLECULE/WATER//AMMONIUM/HYDROGEN-PEROXIDE/2-KETO-GLUTARAMATE.73., EC 1.4.3.2
   L-glutamine + oxygen + H2O => ammonium + hydrogen peroxide + 2-oxoglutaramate  (CCO-CYTOSOL)
   Genes: SYNPCC7942_0946

56. ORNITHINE--OXO-ACID-AMINOTRANSFERASE-RXN-L-ORNITHINE/PHENYL-PYRUVATE//PHE/L-GLUTAMATE_GAMMA-SEMIALDEHYDE.64., EC 2.6.1.13
   L-ornithine + 2-oxo-3-phenylpropanoate <=> L-phenylalanine + L-glutamate-5-semialdehyde  (CCO-CYTOSOL)
   Genes: SYNPCC7942_0943

57. ORNITHINE--OXO-ACID-AMINOTRANSFERASE-RXN-L-ORNITHINE/CPD-479//MET/L-GLUTAMATE_GAMMA-SEMIALDEHYDE.56., EC 2.6.1.13
   L-ornithine + 2-oxo-4-methylthiobutanoate <=> L-methionine + L-glutamate-5-semialdehyde  (CCO-CYTOSOL)
   Genes: SYNPCC7942_0943

58. ORNITHINE--OXO-ACID-AMINOTRANSFERASE-RXN-L-ORNITHINE/CPD-824//ARG/L-GLUTAMATE_GAMMA-SEMIALDEHYDE.56., EC 2.6.1.13
   L-ornithine + 5-guanidino-2-oxo-pentanoate <=> L-arginine + L-glutamate-5-semialdehyde  (CCO-CYTOSOL)
   Genes: SYNPCC7942_0943

59. rxn00398, EC 1.4.3.2
   L-arginine + oxygen + H2O => ammonium + 5-guanidino-2-oxo-pentanoate + hydrogen peroxide  (CCO-CYTOSOL)
   Genes: SYNPCC7942_0946

60. ORNITHINE--OXO-ACID-AMINOTRANSFERASE-RXN-L-ORNITHINE/P-HYDROXY-PHENYLPYRUVATE//TYR/L-GLUTAMATE_GAMMA-SEMIALDEHYDE.73., EC 2.6.1.13
   L-ornithine + 4-hydroxyphenylpyruvate <=> L-tyrosine + L-glutamate-5-semialdehyde  (CCO-CYTOSOL)
   Genes: SYNPCC7942_0943

61. L-AMINO-ACID-OXIDASE-RXN-TYR/OXYGEN-MOLECULE/WATER//AMMONIUM/HYDROGEN-PEROXIDE/P-HYDROXY-PHENYLPYRUVATE.79., EC 1.4.3.2
   L-tyrosine + oxygen + H2O => ammonium + hydrogen peroxide + 4-hydroxyphenylpyruvate  (CCO-CYTOSOL)
   Genes: SYNPCC7942_0946

62. 4-hydroxyphenylpyruvate:5-amino-6-(D-ribitylamino)uracil 4-hydroxybenzyltransferase, EC 2.5.1.77
   2 S-adenosyl-L-methionine + 5-amino-6-(D-ribitylamino)uracil + 4-hydroxyphenylpyruvate + H2O <=> 7,8-didemethyl-8-hydroxy-5-deazariboflavin + 2 5'-deoxyadenosine + 2 L-methionine + oxalate + ammonium + 3 H+  (CCO-CYTOSOL)
   Genes: SYNPCC7942_0892

63. RXN-14304, EC 2.4.2.28
   5'-deoxyadenosine + phosphate <=> 5-deoxy-alpha-ribose 1-phosphate + adenine  (CCO-CYTOSOL)
   Genes: SYNPCC7942_0923

64. AMP:pyrophosphate phosphoribosyltransferase, EC 2.4.2.7
   AMP + diphosphate <=> 5-phospho-alpha-D-ribose 1-diphosphate + adenine  (CCO-CYTOSOL)
   Genes: SYNPCC7942_2454

65. RXN-15139
   adenine + 2 hydroxyl radical => isoguanine + H2O  (CCO-CYTOSOL)

66. 1-(5'-Phosphoribosyl)-5-amino-4-imidazolecarboxamide:pyrophosphate, EC 2.4.2.7
   5-amino-1-(5-phospho-D-ribosyl)imidazole-4-carboxamide + diphosphate <=> 5-amino-4-imidazolecarboxyamide + 5-phospho-alpha-D-ribose 1-diphosphate  (CCO-CYTOSOL)
   Genes: SYNPCC7942_2454

67. coproporphyrinogen-III:S-adenosyl-L-methionine, EC 1.3.99.22
   2 S-adenosyl-L-methionine + coproporphyrinogen III <=> protoporphyrinogen IX + 2 CO2 + 2 L-methionine + 2 5'-deoxyadenosine  (CCO-CYTOSOL)
   Genes: (SYNPCC7942_1652) or (SYNPCC7942_2382)

68. Aminotransferase
   L-methionine + indole-3-pyruvate <=> L-tryptophan + 2-oxo-4-methylthiobutanoate  (CCO-CYTOSOL)
   Genes: SYNPCC7942_1794

69. L-Serine hydro-lyase (adding indoleglycerol-phosphate), EC 4.2.1.20
   (1S,2R)-1-C-(indol-3-yl)glycerol 3-phosphate + L-serine <=> L-tryptophan + H2O + D-glyceraldehyde 3-phosphate  (CCO-CYTOSOL)
   Genes: SYNPCC7942_2143 and SYNPCC7942_0411

70. RXN-3443, EC 1.2.1.3
   D-glyceraldehyde 3-phosphate + NAD+ + H2O <=> 3-phospho-D-glycerate + NADH + 2 H+  (CCO-CYTOSOL)
   Genes: SYNPCC7942_0245

71. RXN-10922, EC 1.4.3.-
   L-tryptophan + oxygen => H+ + 2-imino-3-(indol-3-yl)propanoate + hydrogen peroxide  (CCO-CYTOSOL)
   Genes: SYNPCC7942_0946

72. L-AMINO-ACID-OXIDASE-RXN-MET/OXYGEN-MOLECULE/WATER//AMMONIUM/HYDROGEN-PEROXIDE/CPD-479.62., EC 1.4.3.2
   L-methionine + oxygen + H2O => ammonium + hydrogen peroxide + 2-oxo-4-methylthiobutanoate  (CCO-CYTOSOL)
   Genes: SYNPCC7942_0946

73. O-Acetyl-L-homoserine acetate-lyase (adding methanethiol), EC 2.5.1.49
   methanethiol + O-acetyl-L-homoserine <=> H+ + acetate + L-methionine  (CCO-CYTOSOL)
   Genes: SYNPCC7942_0370

74. N-Acetylputrescine acetylhydrolase, EC 3.5.1.62
   H2O + N-acetylputrescine <=> putrescine + acetate  (CCO-CYTOSOL)
   Genes: SYNPCC7942_2124

75. ATP:acetate phosphotransferase, EC 2.7.2.1
   ATP + acetate <=> ADP + acetyl phosphate  (CCO-CYTOSOL)
   Genes: SYNPCC7942_2079

76. D-fructose-6-phosphate D-erythrose-4-phosphate-lyase (adding phosphate, acetyl-phosphate-forming), EC 4.1.2.22
   phosphate + beta-D-fructofuranose 6-phosphate <=> H2O + D-erythrose 4-phosphate + acetyl phosphate  (CCO-CYTOSOL)
   Genes: SYNPCC7942_2080

77. 2-OH-6-OXOHEPTA-2-4-DIENOATE-HYDR-RXN, EC 3.7.1.-
   cis,cis-2-hydroxy-6-oxohepta-2,4-dienoate + H2O <=> H+ + 2-oxopent-4-enoate + acetate  (CCO-CYTOSOL)
   Genes: SYNPCC7942_2284

78. O3-Acetyl-L-serine acetate-lyase (adding hydrogen sulfide), EC 2.5.1.47
   O-acetyl-L-serine + hydrogen selenide <=> L-selenocysteine + acetate + H+  (CCO-CYTOSOL)
   Genes: (SYNPCC7942_0171) or (SYNPCC7942_0370)

79. RXN-13684, EC 3.5.1.14, 3.5.1.114
   a mercapturate + H2O <=> an L-cysteine-S-conjugate + acetate  (CCO-CYTOSOL)
   Genes: SYNPCC7942_1970

80. O3-Acetyl-L-serine acetate-lyase (adding hydrogen sulfide), EC 2.5.1.47
   O-acetyl-L-serine + thiosulfate <=> H+ + S-sulfo-L-cysteine + acetate  (CCO-CYTOSOL)
   Genes: (SYNPCC7942_0171) or (SYNPCC7942_0370)

81. 3.5.1.80-RXN, EC 3.5.1.25
   H2O + N-acetyl-D-galactosamine 6-phosphate <=> D-galactosamine 6-phosphate + acetate  (CCO-CYTOSOL)
   Genes: SYNPCC7942_0440

82. Acetamide amidohydrolase, EC 3.5.1.4
   acetamide + H2O <=> acetate + ammonium  (CCO-CYTOSOL)
   Genes: SYNPCC7942_1548

83. 1.2.99.7-RXN-ACETALD/FAD/WATER//ACET/FADH2.30.
   acetaldehyde + FAD + H2O <=> acetate + FADH2  (CCO-CYTOSOL)
   Genes: SYNPCC7942_0489

84. Acetaldehyde:NADP+ oxidoreductase, EC 1.2.1.4
   acetaldehyde + NADP+ + H2O <=> acetate + NADPH + 2 H+  (CCO-CYTOSOL)
   Genes: SYNPCC7942_0489

85. N8-acetylspermidine amidohydrolase, EC 3.5.1.48
   H2O + N8-acetylspermidine <=> spermidine + acetate  (CCO-CYTOSOL)
   Genes: SYNPCC7942_2124

86. L-selenocysteine selenide-lyase (L-alanine-forming), EC 4.4.1.16
   L-selenocysteine + a reduced electron acceptor <=> L-alanine + selenide + an oxidized electron acceptor + 2 H+  (CCO-CYTOSOL)
   Genes: SYNPCC7942_1738

87. catalase-peroxidase, EC 1.11.1.16, 1.11.1.21
   a reduced electron acceptor + hydrogen peroxide <=> an oxidized electron acceptor + 2 H2O  (CCO-CYTOSOL)
   Genes: SYNPCC7942_B2620

88. RXN-6081
   (S)-2-acetolactate + an oxidized electron acceptor + H+ => diacetyl + CO2 + a reduced electron acceptor  (CCO-CYTOSOL)

89. DPNH diaphorase, EC 1.6.99.3
   an oxidized electron acceptor + NADH + H+ <=> a reduced electron acceptor + NAD+  (CCO-CYTOSOL)
   Genes: (SYNPCC7942_1345) or (SYNPCC7942_1180) or (SYNPCC7942_1343) or (SYNPCC7942_0198) or (SYNPCC7942_0101) or (SYNPCC7942_2508)

90. RXN-10851
   2 S-sulfanylglutathione + a reduced electron acceptor <=> bisorganyltrisulfane + hydrogen sulfide + an oxidized electron acceptor  (CCO-CYTOSOL)

91. ascorbate oxidase
   an oxidized electron acceptor + 2 L-ascorbate + 2 H+ => a reduced electron acceptor + 2 monodehydroascorbate radical  (CCO-CYTOSOL)

92. RXN-8039, EC 1.14.99.-
   beta-zeacarotene + oxygen + a reduced electron acceptor => hydroxy-beta-zeacarotene + H2O + an oxidized electron acceptor  (CCO-CYTOSOL)
   Genes: SYNPCC7942_2439

93. 15-cis-phytoene desaturase
   15-cis-phytoene + an oxidized electron acceptor <=> all-trans phytofluene + a reduced electron acceptor  (CCO-CYTOSOL)
   Genes: SYNPCC7942_0970

94. RXN0-2023, EC 2.8.1.13
   a uridine34 in tRNA + a [TusE sulfur carrier protein]-S-sulfanylcysteine + ATP + a reduced electron acceptor => a 2-thiouridine34 in tRNA + a [TusE sulfur carrier protein]-L-cysteine + AMP + diphosphate + an oxidized electron acceptor + H+  (CCO-CYTOSOL)
   Genes: SYNPCC7942_1509

95. NADPH dehydrogenase, EC 1.6.99.1
   an oxidized electron acceptor + NADPH + H+ <=> a reduced electron acceptor + NADP+  (CCO-CYTOSOL)
   Genes: SYNPCC7942_0309

96. RXN-15348
   hydrogen sulfide + glutathione disulfide => S-sulfanylglutathione + glutathione  (CCO-CYTOSOL)

97. GST-RXN, EC 2.5.1.18
   1-chloro-2,4-dinitrobenzene + glutathione <=> H+ + 2,4-dinitrophenyl-S-glutathione + chloride  (CCO-CYTOSOL)
   Genes: (SYNPCC7942_2139) or (SYNPCC7942_1256) or (SYNPCC7942_0788)

98. Bromochloromethane halidohydrolase, EC 3.8.1.1
   H2O + bromochloromethane <=> 2 H+ + bromide + chloride + formaldehyde  (CCO-CYTOSOL)
   Genes: SYNPCC7942_0901

99. rxn03671, EC 3.8.1.5
   2,4,5-trichloro-2,5-cyclohexadiene-1-diol + H2O <=> H+ + 2,5-dichloro-2,5-cyclohexadiene-1,4-diol + chloride  (CCO-CYTOSOL)
   Genes: SYNPCC7942_0901

100. 1,3,4,6-Tetrachloro-1,4-cyclohexadiene chlorohydrolase, EC 3.8.1.5
   1,3,4,6-tetrachloro-1,4-cyclohexadiene + H2O <=> H+ + 2,4,5-trichloro-2,5-cyclohexadiene-1-diol + chloride  (CCO-CYTOSOL)
   Genes: SYNPCC7942_0901

101. rxn03780
   2,4,5-trichloro-2,5-cyclohexadiene-1-diol => 2 H+ + 2,5-dichlorophenol + chloride  (CCO-CYTOSOL)

102. Hydorogen-peroxide:hydrogen-peroxide oxidoreductase, EC 1.11.1.6
   methanol + hydrogen peroxide <=> formaldehyde + 2 H2O  (CCO-CYTOSOL)
   Genes: (SYNPCC7942_1656) or (SYNPCC7942_B2620)

103. ALDHDEHYDROG-RXN-FORMALDEHYDE/NAD/WATER//FORMATE/NADH/PROTON.44., EC 1.2.1.3
   formaldehyde + NAD+ + H2O <=> formate + NADH + 2 H+  (CCO-CYTOSOL)
   Genes: SYNPCC7942_0489

104. 3.5.5.1-RXN-HCN/WATER//FORMATE/AMMONIUM.28.
   hydrogen cyanide + 2 H2O <=> formate + ammonium  (CCO-CYTOSOL)
   Genes: SYNPCC7942_0839

105. 3.7.1.9-RXN
   (2Z,4E)-2-hydroxy-6-oxohexa-2,4-dienoate + H2O <=> 2-oxopent-4-enoate + H+ + formate  (CCO-CYTOSOL)
   Genes: SYNPCC7942_2284

106. 3.5.1.88-RXN
   a [protein] N-terminal-formyl-L-methionine + H2O <=> an N-terminal L-methionyl-[protein] + formate  (CCO-CYTOSOL)
   Genes: SYNPCC7942_1340

107. ALDEHYDE-DEHYDROGENASE-NADP+-RXN-FORMALDEHYDE/NADP/WATER//FORMATE/NADPH/PROTON.46., EC 1.2.1.4
   formaldehyde + NADP+ + H2O <=> formate + NADPH + 2 H+  (CCO-CYTOSOL)
   Genes: SYNPCC7942_0489

108. 1.2.99.7-RXN-FORMALDEHYDE/FAD/WATER//FORMATE/FADH2.38.
   formaldehyde + FAD + H2O <=> formate + FADH2  (CCO-CYTOSOL)
   Genes: SYNPCC7942_0489

109. RXN-13463
   (2Z)-2-hydroxypenta-2,4-dienoate <=> 2-oxopent-4-enoate  (CCO-CYTOSOL)

110. RXN-7282
   (2E)-2-hydroxypenta-2,4-dienoate <=> 2-oxopent-4-enoate  (CCO-CYTOSOL)

111. RXN-13459
   2-oxopent-4-enoate <=> (3Z)-2-oxopent-3-enoate  (CCO-CYTOSOL)

112. formaldehyde thf binding
   formaldehyde + a tetrahydrofolate => a 5,10-methylenetetrahydrofolate + H2O  (CCO-CYTOSOL)

113. RXN-13673, EC 2.5.1.18
   glutathione + 4-hydroxy-2-nonenal <=> 4-hydroxy-2-nonenal-glutathione conjugate  (CCO-CYTOSOL)
   Genes: (SYNPCC7942_0788) or (SYNPCC7942_1256) or (SYNPCC7942_2139)

114. (R)-S-Lactoylglutathione methylglyoxal-lyase (isomerizing), EC 4.4.1.5
   (R)-S-lactoylglutathione <=> methylglyoxal + glutathione  (CCO-CYTOSOL)
   Genes: SYNPCC7942_0638

115. RXN-6601-GLUTATHIONE/CYS//CYS-GLY/L-GAMMA-GLUTAMYLCYSTEINE.50., EC 2.3.2.2
   glutathione + L-cysteine <=> L-cysteinyl-glycine + gamma-L-glutamyl-L-cysteine  (CCO-CYTOSOL)
   Genes: (SYNPCC7942_B2624) or (SYNPCC7942_0185)

116. GSHTRAN-RXN, EC 2.5.1.18
   glutathione + RX <=> a glutathione-S-conjugate + Halide  (CCO-CYTOSOL)
   Genes: (SYNPCC7942_2139) or (SYNPCC7942_1256) or (SYNPCC7942_0788)

117. 3-benzyl-3,6-dihydroxy-6-(hydroxymethyl)-diketopiperazine glutathione S-transferase, EC 2.5.1.18
   3-benzyl-3,6-dihydroxy-6-(hydroxymethyl)-diketopiperazine + 2 glutathione <=> 3-benzyl-3,6 -bis(glutathione)- 6-(hydroxymethyl)-diketopiperazine + 2 H2O  (CCO-CYTOSOL)
   Genes: (SYNPCC7942_0788) or (SYNPCC7942_1256) or (SYNPCC7942_2139)

118. L-AMINO-ACID-OXIDASE-RXN-PHE/OXYGEN-MOLECULE/WATER//AMMONIUM/HYDROGEN-PEROXIDE/PHENYL-PYRUVATE.70., EC 1.4.3.2
   L-phenylalanine + oxygen + H2O => ammonium + hydrogen peroxide + 2-oxo-3-phenylpropanoate  (CCO-CYTOSOL)
   Genes: SYNPCC7942_0946

119. Prephenate hydro-lyase (decarboxylating), EC 4.2.1.51
   H+ + prephenate <=> 2-oxo-3-phenylpropanoate + H2O + CO2  (CCO-CYTOSOL)
   Genes: SYNPCC7942_0881

120. Phenylpyruvate keto-enol-isomerase, EC 5.3.2.1
   2-oxo-3-phenylpropanoate => enol-phenylpyruvate  (CCO-CYTOSOL)

121. (1R,2S)-1-hydroxybutane-1,2,4-tricarboxylate:NAD+ oxidoreductase, EC 1.1.1.87, 1.1.1.286
   (1R,2S)-homoisocitrate + NAD+ <=> 2-oxoadipate + CO2 + NADH  (CCO-CYTOSOL)
   Genes: SYNPCC7942_1505

122. 2-METHYLCITRATE-SYNTHASE-RXN, EC 2.3.3.5
   oxaloacetate + H2O + propanoyl-CoA <=> H+ + (2S,3S)-2-methylcitrate + CoA  (CCO-CYTOSOL)
   Genes: SYNPCC7942_0612

123. RXN-15006, EC 1.2.1.38
   a [lysine-biosynthesis-protein LysW]-C-terminal-gamma-(L-glutamate 5-semialdehyde-2-yl)-L-glutamate + NADP+ + phosphate <=> a [lysine-biosynthesis-protein LysW]-C-terminal-gamma-(5-phospho-L-glutamyl)-L-glutamate + NADPH + H+  (CCO-CYTOSOL)
   Genes: SYNPCC7942_1433

124. RXN-15005, EC 2.7.2.8
   a [lysine-biosynthesis-protein LysW]-C-terminal-gamma-(L-glutamyl)-L-glutamate + ATP <=> a [lysine-biosynthesis-protein LysW]-C-terminal-gamma-(5-phospho-L-glutamyl)-L-glutamate + ADP  (CCO-CYTOSOL)
   Genes: SYNPCC7942_1496

125. rxn04658, EC 1.2.1.-
   a [lysine-biosynthesis-protein LysW]-C-terminal-gamma-(6-phospho-L-2-aminoadip-2-yl)-L-glutamate + NADPH + H+ <=> a [lysine-biosynthesis-protein LysW]-C-terminal-gamma-(L-2-aminoadipate semialdehyde-2-yl)-L-glutamate + NADP+ + phosphate  (CCO-CYTOSOL)
   Genes: SYNPCC7942_1433

126. 2-Aminoacrylate aminohydrolase
   H+ + 2-aminoprop-2-enoate + H2O => pyruvate + ammonium  (CCO-CYTOSOL)

127. 1.1.1.220-RXN
   NADP+ + 6-lactoyl-5,6,7,8-tetrahydropterin <=> H+ + NADPH + 6-pyruvoyl tetrahydropterin  (CCO-CYTOSOL)
   Genes: SYNPCC7942_1596

128. L-serine:NADP+ 3-oxidoreductase
   L-serine + NADP+ <=> 2-aminomalonate semialdehyde + NADPH + H+  (CCO-CYTOSOL)
   Genes: SYNPCC7942_1857

129. rxn04645
   2-aminomalonate semialdehyde + H+ => 2-aminoacetaldehyde + CO2  (CCO-CYTOSOL)

130. RXN-10767, EC 3.1.1.1
   a methyl jasmonate + H2O => a jasmonate + methanol + H+  (CCO-CYTOSOL)
   Genes: SYNPCC7942_0458

131. 3.6.3.12-RXN
   K+ [CCO-PERI-BAC] + H2O [CCO-CYTOSOL] + ATP [CCO-CYTOSOL] <=> ADP [CCO-CYTOSOL] + phosphate [CCO-CYTOSOL] + K+ [CCO-CYTOSOL] + H+ [CCO-CYTOSOL]
   Genes: SYNPCC7942_1669 and SYNPCC7942_1671 and SYNPCC7942_1668

132. TRANS-RXN-151
   hydrogen carbonate [CCO-EXTRACELLULAR] => hydrogen carbonate [CCO-CYTOSOL]
   Genes: SYNPCC7942_0358

133. ATP:cobinamide Cobeta-adenosyltransferase, EC 2.5.1.17
   cobinamide + ATP <=> adenosylcobinamide + PPPi  (CCO-CYTOSOL)
   Genes: (SYNPCC7942_1072) or (SYNPCC7942_0957)

134. phosphate transport via diffusion (extracellular to periplasm)
   phosphate [CCO-PERI-BAC] => phosphate [CCO-CYTOSOL]
   Genes: SYNPCC7942_2444

135. 3.6.3.25-RXN
   sulfate [CCO-EXTRACELLULAR] + H2O [CCO-CYTOSOL] + ATP [CCO-CYTOSOL] => sulfate [CCO-CYTOSOL] + ADP [CCO-CYTOSOL] + phosphate [CCO-CYTOSOL] + H+ [CCO-CYTOSOL]
   Genes: (SYNPCC7942_1380) or (SYNPCC7942_1681 and SYNPCC7942_1685 and SYNPCC7942_1682 and SYNPCC7942_1680)

136. RXN490-3614
   Na+ [CCO-CYTOSOL] + hydrogen carbonate [CCO-EXTRACELLULAR] => Na+ [CCO-EXTRACELLULAR] + hydrogen carbonate [CCO-CYTOSOL]
   Genes: (SYNPCC7942_0357) or (SYNPCC7942_1475)

137. 3.6.3.16-RXN
   arsenite [CCO-CYTOSOL] + H2O [CCO-CYTOSOL] + ATP [CCO-CYTOSOL] => arsenite [CCO-PERI-BAC] + phosphate [CCO-CYTOSOL] + ADP [CCO-CYTOSOL] + H+ [CCO-CYTOSOL]
   Genes: SYNPCC7942_1259

138. 3.6.3.4-RXN
   Cu2+ [CCO-CYTOSOL] + H2O [CCO-CYTOSOL] + ATP [CCO-CYTOSOL] => Cu2+ [CCO-EXTRACELLULAR] + ADP [CCO-CYTOSOL] + phosphate [CCO-CYTOSOL] + H+ [CCO-CYTOSOL]
   Genes: SYNPCC7942_2317

139. Copper export via ATPase, EC 3.6.3.-
   Cu2+ [CCO-OUT] + H2O [CCO-OUT] + ATP [CCO-OUT] <=> Cu2+ [CCO-IN] + ADP [CCO-OUT] + phosphate [CCO-OUT] + H+ [CCO-OUT]

140. RXN-13329
   H+ + 2-iminoacetate + H2O => glyoxylate + ammonium  (CCO-CYTOSOL)

141. TRANS-RXN490-3501[CCO-PM-BACTERIA]-NA+/PROTON//NA+/PROTON.40.
   Na+ [CCO-EXTRACELLULAR] + H+ [CCO-CYTOSOL] => Na+ [CCO-CYTOSOL] + H+ [CCO-EXTRACELLULAR]

142. TRANS-RXN490-3501[CCO-EXTRACELLULAR-CCO-CYTOSOL]-NA+/PROTON//NA+/PROTON.54.
   Na+ [CCO-EXTRACELLULAR] + H+ [CCO-CYTOSOL] => Na+ [CCO-CYTOSOL] + H+ [CCO-EXTRACELLULAR]

143. Peptidylproline cis-trans-isomerase, EC 5.2.1.8
   a [protein]-L-proline (omega = 180) <=> a [protein]-L-proline (omega = 0)  (CCO-CYTOSOL)
   Genes: (SYNPCC7942_2566) or (SYNPCC7942_0653) or (SYNPCC7942_1431) or (SYNPCC7942_2354)

144. (R)-2-phospho-3-sulfolactate phosphohydrolase, EC 3.1.3.71
   (2R)-phospho-3-sulfolactate + H2O => (2R)-3-sulfolactate + phosphate  (CCO-CYTOSOL)
   Genes: SYNPCC7942_2589

145. phosphatidate cytidylyltransferase, EC 2.7.7.41
   CTP + a 2,3,4-saturated 1,2-diacyl-sn-glycerol 3-phosphate + H+ => diphosphate + a CDP-2,3,4-saturated-diacylglycerol  (CCO-CYTOSOL)
   Genes: SYNPCC7942_0394

146. RXN-10857, EC 4.1.2.25
   7,8-dihydromonapterin <=> glycolaldehyde + 6-hydroxymethyl-7,8-dihydropterin  (CCO-CYTOSOL)
   Genes: SYNPCC7942_0040

147. ALDHDEHYDROG-RXN-GLYCOLALDEHYDE/NAD/WATER//GLYCOLLATE/NADH/PROTON.49., EC 1.2.1.3
   glycolaldehyde + NAD+ + H2O <=> glycolate + NADH + 2 H+  (CCO-CYTOSOL)
   Genes: SYNPCC7942_0489

148. ALDEHYDE-DEHYDROGENASE-NADP+-RXN-GLYCOLALDEHYDE/NADP/WATER//GLYCOLLATE/NADPH/PROTON.51., EC 1.2.1.4
   glycolaldehyde + NADP+ + H2O <=> glycolate + NADPH + 2 H+  (CCO-CYTOSOL)
   Genes: SYNPCC7942_0489

149. 1.2.99.7-RXN-GLYCOLALDEHYDE/FAD/WATER//GLYCOLLATE/FADH2.43.
   glycolaldehyde + FAD + H2O <=> glycolate + FADH2  (CCO-CYTOSOL)
   Genes: SYNPCC7942_0489

150. S-Adenosyl-L-methionine:zymosterol C-methyltransferase, EC 2.1.1.41
   S-adenosyl-L-methionine + zymosterol => H+ + S-adenosyl-L-homocysteine + fecosterol  (CCO-CYTOSOL)
   Genes: SYNPCC7942_0596

151. RXN-11291, EC 2.4.1.129
   2 ditrans,octacis-undecaprenyldiphospho-N-acetyl-(N-acetylglucosaminyl)muramoyl-L-alanyl-gamma-D-isoglutaminyl-L-lysyl-(glycyl)5-D-alanyl-D-alanine <=> H+ + di-trans,octa-cis-undecaprenyl diphosphate + a peptidoglycan dimer (S. aureus)  (CCO-CYTOSOL)
   Genes: SYNPCC7942_0580

152. RXN-11350, EC 2.4.1.129
   2 ditrans,octacis-undecaprenyldiphospho-N-acetyl-(N-acetylglucosaminyl)muramoyl-L-alanyl-gamma-D-isoglutaminyl-N-(beta-D-asparaginyl)-L-lysyl-D-alanyl-D-alanine <=> H+ + a peptidoglycan dimer (E. faeciums) + di-trans,octa-cis-undecaprenyl diphosphate  (CCO-CYTOSOL)
   Genes: SYNPCC7942_0580

153. RXN-11348, EC 2.4.1.129
   2 ditrans,octacis-undecaprenyldiphospho-N-acetyl-(N-acetylglucosaminyl)muramoyl-L-alanyl-gamma-D-isoglutaminyl-N-(beta-D-asparaginyl)-L-lysyl-D-alanine <=> H+ + a peptidoglycan dimer (tetrapeptide) + di-trans,octa-cis-undecaprenyl diphosphate  (CCO-CYTOSOL)
   Genes: SYNPCC7942_0580

154. Carbonic acid hydro-lyase, EC 4.2.1.1
   carbonic acid <=> H2O + CO2  (CCO-CYTOSOL)
   Genes: (SYNPCC7942_B2619) or (SYNPCC7942_1388) or (SYNPCC7942_1423) or (SYNPCC7942_1447)

155. (R)-4'-Phosphopantothenate:L-cysteine ligase, EC 6.3.2.-
   (R)-4'-phosphopantothenate + L-cysteine + ATP => H+ + R-4'-phosphopantothenoyl-L-cysteine + diphosphate + AMP  (CCO-CYTOSOL)
   Genes: SYNPCC7942_0292

156. 16S rRNA (guanine527-N7)-methyltransferase, EC 2.1.1.170
   S-adenosyl-L-methionine + a guanine527 in 16S rRNA => S-adenosyl-L-homocysteine + an N7-methylguanine527 in 16S rRNA  (CCO-CYTOSOL)
   Genes: SYNPCC7942_0267

157. 8-hydroxy-5-deazaflavin-reducing hydrogenase, EC 1.12.98.1
   an oxidized coenzyme F420 + H2 <=> a reduced coenzyme F420  (CCO-CYTOSOL)
   Genes: SYNPCC7942_1359

158. UDP-N-acetyl-D-mannosamine:N-acetyl-beta-D-, EC 2.4.1.187
   N-acetyl-alpha-D-glucosaminyl-diphospho-ditrans,octacis-undecaprenol + UDP-N-acetyl-alpha-D-mannosamine <=> H+ + N-acetyl-beta-D-mannosaminyl-(1->4)-N-acetyl-alpha-D-glucosaminyl-diphospho-ditrans,octacis-undecaprenol + UDP  (CCO-CYTOSOL)
   Genes: SYNPCC7942_1651

159. Fenton reaction
   hydrogen peroxide + Fe2+ => hydroxyl radical + OH- + Fe3+  (CCO-CYTOSOL)

160. RXN-11410
   dGTP + 2 hydroxyl radical => 8-oxo-dGTP + H2O  (CCO-CYTOSOL)

161. RXN-11409
   GTP + 2 hydroxyl radical => 8-oxo-GTP + H2O  (CCO-CYTOSOL)